One subsystem of Model Exported from COBRA Toolbox (emilpaulitz/PCM), a genome-scale metabolic model of an organism or community that the file does not name: 4 reactions and 5 genes.

1. PRAM_GAR lygase, EC 6.3.4.13
   Adenosine 5-triphosphate + Glycine + 5-phospho-beta-D-ribosylaminium => Adenosine 5-diphosphate + Orthophosphate + H+, proton + 5-phosphoribosylglycineamide  (chloroplast)
   Genes: ATCol_0_1G18420
   Rhea 17453, 17454; KEGG R04144; MetaNetX MNXR188698

2. 5-phosphoribosylamine:diphosphate phospho-alpha-D-ribosyltransferase (glutamate-amidating), EC 2.4.2.14
   Diphosphate, Pyrophosphate + Glutamate + 5-phospho-beta-D-ribosylaminium <=> H2O, water + Glutamine + 5-Phosphoribosyl 1-pyrophosphate  (chloroplast)
   Genes: ATCol_0_2G22740 or ATCol_0_4G45800 or ATCol_0_4G49700
   Rhea 14905, 14906; KEGG R01072; MetaNetX MNXR188137

3. FGAM_L-glutamate amido-ligase, EC 6.3.5.3
   H2O, water + Adenosine 5-triphosphate + Glutamine + 5-phosphoribosyl-formylglycinamide => Adenosine 5-diphosphate + Orthophosphate + Glutamate + H+, proton + 5-phosphoribosyl-N-formyl glycineamidine  (chloroplast)
   Genes: ATCol_0_1G65180
   Rhea 17129, 17130; KEGG R04463; MetaNetX MNXR165854

4. 2-Formamido-5-phospo-ribosyl acetamide cyclo-ligase, EC 6.3.3.1
   Adenosine 5-triphosphate + 5-phosphoribosyl-N-formyl glycineamidine => Adenosine 5-diphosphate + Orthophosphate + H+, proton + 5-Aminoimidazole ribonucleotide  (chloroplast)
   Rhea 23032, 23033; KEGG R04208; MetaNetX MNXR108734

Subsystem: MetaCyc:5-aminoimidazole ribonucleotide biosynthesis I